One subsystem of 1962403.0 (lanl/friendlyNets), a genome-scale metabolic model of Novosphingobium sp. PC22D: 14 reactions and 14 genes.
The model file names no subsystems; reactions are grouped by the subsystem or pathway that their identifiers have in BiGG, VMH, KEGG or MetaCyc, so a group may be only a fragment of its pathway.

1. chorismate:L-glutamine aminotransferase, EC 2.6.1.85
   L-Glutamine + Chorismate <=> L-Glutamate + ADC  (cytosol)
   Genes: WP_098104377.1 or WP_098105250.1

2. 7,8-dihydropteroate:L-glutamate ligase (ADP-forming), EC 6.3.2.12, 6.3.2.17
   ATP + L-Glutamate + Dihydropteroate => ADP + Phosphate + H+ + Dihydrofolate  (cytosol)
   Genes: WP_098105013.1 and WP_098105013.1

3. Tetrahydrofolate:L-glutamate gamma-ligase (ADP-forming), EC 6.3.2.17
   ATP + L-Glutamate + Tetrahydrofolate => THF-L-glutamate + ADP + Phosphate + H+  (cytosol)
   Genes: WP_098105013.1

4. 4-amino-4-deoxychorismate pyruvate-lyase, EC 4.1.3.38
   ADC => Pyruvate + H+ + ABEE  (cytosol)
   Genes: WP_098104377.1

5. 2-amino-4-hydroxy-6-hydroxymethyl-7,8-dihydropteridine-diphosphate:4-aminobenzoate 2-amino-4-hydroxydihydropteridine-6-methenyltransferase, EC 2.5.1.15
   ABEE + 2-Amino-4-hydroxy-6-hydroxymethyl-7-8-dihydropteridinediphosphate => PPi + H+ + Dihydropteroate  (cytosol)
   Genes: WP_098107109.1 or WP_098105154.1

6. 2-amino-4-hydroxy-6-hydroxymethyl-7,8-dihydropteridine:4-aminobenzoate 2-amino-4-hydroxydihydropteridine-6-methenyltransferase, EC 2.5.1.15
   ABEE + 6-hydroxymethyl dihydropterin <=> H2O + Dihydropteroate  (cytosol)
   Genes: WP_098107109.1 or WP_098105154.1

7. GTP 8,9-hydrolase, EC 3.5.4.16
   H2O + GTP => Formamidopyrimidine nucleoside triphosphate  (cytosol)
   Genes: WP_098107702.1

8. formamidopyrimidine nucleoside triphosphate amidohydrolase, EC 3.5.4.16
   Formamidopyrimidine nucleoside triphosphate + H2O <=> 2,5-Diaminopyrimidine nucleoside triphosphate + Formate + H+  (cytosol)
   Genes: WP_098107702.1

9. 2,5-Diaminopyrimidine nucleoside triphosphate mutase, EC 3.5.4.16
   2,5-Diaminopyrimidine nucleoside triphosphate <=> 2,5-Diamino-6-(5'-triphosphoryl-3',4'-trihydroxy-2'-oxopentyl)- amino-4-oxopyrimidine  (cytosol)
   Genes: WP_098107702.1

10. 2-Amino-4-hydroxy-6-(erythro-1,2,3-trihydroxypropyl) dihydropteridine triphosphate hydrolase, EC 3.5.4.16
   2,5-Diamino-6-(5'-triphosphoryl-3',4'-trihydroxy-2'-oxopentyl)- amino-4-oxopyrimidine => 7,8-Dihydroneopterin 3'-triphosphate + H2O  (cytosol)
   Genes: WP_098107702.1

11. 2-Amino-4-hydroxy-6-(erythro-1,2,3-trihydroxypropyl) dihydropteridine triphosphate phosphohydrolase (alkaline optimum), EC 3.1.3.1
   3 H2O + 7,8-Dihydroneopterin 3'-triphosphate => 3 Phosphate + 3 H+ + Dihydroneopterin  (cytosol)
   Genes: WP_098104625.1 or WP_098104248.1 or WP_098104797.1 or WP_098106496.1 or WP_168176220.1 or WP_168176276.1

12. 2-amino-4-hydroxy-6-(D-erythro-1,2,3-trihydroxypropyl)-7,8-dihydropteridine glycolaldehyde-lyase, EC 4.1.2.25
   Dihydroneopterin <=> Glycolaldehyde + 6-hydroxymethyl dihydropterin  (cytosol)
   Genes: WP_098105428.1

13. ATP:2-amino-4-hydroxy-6-hydroxymethyl-7,8-dihydropteridine 6'-pyrophosphotransferase, EC 2.7.6.3
   ATP + 6-hydroxymethyl dihydropterin => AMP + H+ + 2-Amino-4-hydroxy-6-hydroxymethyl-7-8-dihydropteridinediphosphate  (cytosol)
   Genes: WP_098107109.1

14. 7-aminomethyl-7-carbaguanine:NADP+ oxidoreductase, EC 1.7.1.13
   Base Q + 2 NADP <=> 7-Cyano-7-deazaguanine + 2 NADPH + 3 H+  (cytosol)
   Genes: WP_098105611.1

Genes: WP_098107109.1, WP_098105154.1, WP_098105428.1, WP_098107702.1, WP_098104625.1, WP_098104248.1, WP_098104797.1, WP_098106496.1, WP_168176220.1, WP_168176276.1, WP_098104377.1, WP_098105250.1, WP_098105013.1, WP_098105611.1

Subsystem: Folate biosynthesis